Metabolic pathways - Rhizobium etli CIAT 652 (part 8 of 10)
KEGG pathway rec01100
Organism: Rhizobium etli CIAT 652 (Prokaryotes > Bacteria > Alphaproteobacteria > Rhizobium)
Projected from a reference pathway through KEGG orthologs, so not all of it need apply to this organism.

## Further reactions
* dAMP <=> Deoxyadenosine. dAMP + H2O <=> Deoxyadenosine + Orthophosphate (R02088, EC 3.1.3.5, 3.1.3.89). Catalysed by 5'/3'-nucleotidase: surE; 5'-nucleotidase: RHECIAT_CH0001471; 5'-nucleotidase / UDP-sugar diphosphatase: RHECIAT_CH0003809.
* Deoxyadenosine <=> Deoxyinosine. Deoxyadenosine + H2O <=> Deoxyinosine + Ammonia (R02556, EC 3.5.4.4). Catalysed by adenosine deaminase: add.
* Deoxyadenosine <=> Adenine. Deoxyadenosine + Orthophosphate <=> Adenine + 2-Deoxy-D-ribose 1-phosphate (R02557, EC 2.4.2.1). Catalysed by purine-nucleoside phosphorylase: deoD.
* Methanesulfonic acid <=> Sulfite. Methanesulfonic acid + Reduced FMN + Oxygen <=> FMN + Sulfite + H2O + Formaldehyde (R10206, EC 1.14.14.34, 1.14.14.5). Catalysed by FMN reductase: RHECIAT_PB0000139; alkanesulfonate monooxygenase: RHECIAT_PA0000133.
* L-Methionine <=> Methanethiol. L-Methionine + H2O <=> Methanethiol + Ammonia + 2-Oxobutanoate (R00654, EC 4.4.1.11). Catalysed by methionine-gamma-lyase: mdeAc (RHECIAT_PC0000024).
* Cob(II)yrinate a,c diamide <=> Cob(I)yrinate a,c diamide. 2 Cob(II)yrinate a,c diamide + Reduced FMN <=> 2 Cob(I)yrinate a,c diamide + FMN + 2 H+ (R05218, EC 1.16.8.-). Catalysed by cob(II)yrinic acid a,c-diamide reductase: RHECIAT_CH0002378.
* Cob(I)yrinate a,c diamide <=> Adenosyl cobyrinate a,c diamide. Cob(I)yrinate a,c diamide + ATP <=> Adenosyl cobyrinate a,c diamide + Triphosphate (R05220, EC 2.5.1.17). Catalysed by cob(I)alamin adenosyltransferase: RHECIAT_CH0004060; cob(I)alamin adenosyltransferase: cobO.
* 1-(5'-Phosphoribosyl)-5-amino-4-imidazolecarboxamide <=> 5-Amino-4-imidazolecarboxyamide. 1-(5'-Phosphoribosyl)-5-amino-4-imidazolecarboxamide + Diphosphate <=> 5-Amino-4-imidazolecarboxyamide + 5-Phospho-alpha-D-ribose 1-diphosphate (R04378, EC 2.4.2.7). Catalysed by adenine phosphoribosyltransferase: aptch, aptb.
* Hypoxanthine <=> Adenine. Adenine + H2O <=> Hypoxanthine + Ammonia (R01244, EC 3.5.4.2). Catalysed by adenine deaminase: adeC1 (RHECIAT_CH0003252), adeC2 (RHECIAT_CH0003664).
* Hypoxanthine <=> Deoxyinosine. Deoxyinosine + Orthophosphate <=> Hypoxanthine + 2-Deoxy-D-ribose 1-phosphate (R02748, EC 2.4.2.1). Catalysed by purine-nucleoside phosphorylase: deoD.
* IMP <=> Hypoxanthine. IMP + Diphosphate <=> Hypoxanthine + 5-Phospho-alpha-D-ribose 1-diphosphate (R01132, EC 2.4.2.8). Catalysed by hypoxanthine phosphoribosyltransferase: hpt.
* Dimethylallyl diphosphate <=> tRNA containing 6-isopentenyladenosine. Dimethylallyl diphosphate + tRNA adenine <=> Diphosphate + tRNA containing 6-isopentenyladenosine (R01122, EC 2.5.1.75). Catalysed by tRNA dimethylallyltransferase: miaA (RHECIAT_CH0002936).
* alpha-D-Glucose <=> D-Fructose (R00878, EC 5.3.1.5). Catalysed by xylose isomerase: xylA (RHECIAT_CH0003919).
* D-Fructose <=> D-Fructose 6-phosphate. ATP + D-Fructose <=> ADP + D-Fructose 6-phosphate (R00760, EC 2.7.1.4). Catalysed by fructokinase: frk (RHECIAT_CH0000546).
* D-Fructose 1-phosphate <=> Glycerone phosphate. D-Fructose 1-phosphate <=> Glycerone phosphate + D-Glyceraldehyde (R02568, EC 4.1.2.13). Catalysed by fructose-bisphosphate aldolase, class I: fbaB.
* D-Mannose <=> D-Mannose 6-phosphate. Protein N(pi)-phospho-L-histidine + D-Mannose <=> Protein histidine + D-Mannose 6-phosphate (R02630, EC 2.7.1.191). Catalysed by mannose PTS system EIIA component: RHECIAT_CH0000034.
* alpha-D-Glucose <=> beta-D-Glucose (R01602, EC 5.1.3.3). Catalysed by aldose 1-epimerase: RHECIAT_CH0003966, galM.
* beta-D-Glucose <=> beta-D-Glucose 6-phosphate. ATP + beta-D-Glucose <=> ADP + beta-D-Glucose 6-phosphate (R01600, EC 2.7.1.2). Catalysed by glucokinase: glk.
* alpha-D-Glucose <=> Dextrin. Dextrin + H2O <=> D-Glucose + Dextrin (R01791, EC 3.2.1.3). Catalysed by glucoamylase: RHECIAT_PC0000665.
* CTP <=> CMP. CTP + H2O <=> CMP + Diphosphate (R00515, EC 3.6.1.9, 3.6.1.-). Catalysed by nucleoside triphosphate diphosphatase: mazG; nucleoside triphosphate pyrophosphatase: RHECIAT_CH0000003, maf (RHECIAT_CH0000660).
* CMP <=> Cytidine. CMP + H2O <=> Cytidine + Orthophosphate (R00511, EC 3.1.3.5). Catalysed by 5'/3'-nucleotidase: surE; 5'-nucleotidase / UDP-sugar diphosphatase: RHECIAT_CH0003809.
* Cytidine <=> Uridine. Cytidine + H2O <=> Uridine + Ammonia (R01878, EC 3.5.4.5). Catalysed by cytidine deaminase: cdd (RHECIAT_CH0000236).
* Uracil <=> Cytosine. Cytosine + H2O <=> Uracil + Ammonia (R00974, EC 3.5.4.1). Catalysed by cytosine/creatinine deaminase: codAc1 (RHECIAT_PC0000096), codAc2 (RHECIAT_PC0000209).
* Uracil <=> Pseudouridine 5'-phosphate. Uracil + D-Ribose 5-phosphate <=> Pseudouridine 5'-phosphate + H2O (R01055, EC 4.2.1.70). Catalysed by pseudouridylate synthase: RHECIAT_CH0002422.
* CDP <=> CMP. ATP + CMP <=> ADP + CDP (R00512, EC 2.7.4.25). Catalysed by CMP/dCMP kinase: cmk (RHECIAT_CH0000102).
* dCTP <=> dUTP. dCTP + H2O <=> dUTP + Ammonia (R02325, EC 3.5.4.13). Catalysed by dCTP deaminase: dcd (RHECIAT_CH0000597).
* dUDP <=> dUMP. ATP + dUMP <=> ADP + dUDP (R02098, EC 2.7.4.9). Catalysed by dTMP kinase: tmk.
* L-Lysine <=> (3S)-3,6-Diaminohexanoate (R00461, EC 5.4.3.2). Catalysed by lysine 2,3-aminomutase: kamA (RHECIAT_CH0004331).
* D-Lysine <=> 6-Amino-2-oxohexanoate. D-Lysine + 2-Oxo acid <=> 6-Amino-2-oxohexanoate + D-Amino acid (R02851, EC 2.6.1.21). Catalysed by D-alanine transaminase: RHECIAT_CH0002065.
* D-Serine <=> Pyruvate. D-Serine <=> Pyruvate + Ammonia (R00221, EC 4.3.1.18). Catalysed by D-serine dehydratase: RHECIAT_CH0002054, RHECIAT_PC0000814.
* L-Serine <=> Dehydroalanine. L-Serine <=> Dehydroalanine + H2O (R00590, EC 4.3.1.17). Catalysed by L-serine dehydratase: sda; L-serine/L-threonine ammonia-lyase: RHECIAT_CH0004382.
* L-Serine <=> 5,10-Methylenetetrahydromethanopterin. L-Serine + 5,6,7,8-Tetrahydromethanopterin <=> 5,10-Methylenetetrahydromethanopterin + Glycine + H2O (R09099, EC 2.1.2.1). Catalysed by glycine hydroxymethyltransferase: glyA1, glyA2.
* D-Glycerate <=> 2-Hydroxy-3-oxopropanoate. D-Glycerate + NAD+ <=> 2-Hydroxy-3-oxopropanoate + NADH + H+ (R01745, EC 1.1.1.60). Catalysed by 2-hydroxy-3-oxopropionate reductase: RHECIAT_CH0002531.
* D-Glycerate <=> 2-Hydroxy-3-oxopropanoate. D-Glycerate + NADP+ <=> 2-Hydroxy-3-oxopropanoate + NADPH + H+ (R01747, EC 1.1.1.60). Catalysed by 2-hydroxy-3-oxopropionate reductase: RHECIAT_CH0002531.
* N-Acetyl-D-glucosamine <=> N-Acetyl-alpha-D-glucosamine 1-phosphate. N-Acetyl-D-glucosamine + ATP <=> N-Acetyl-alpha-D-glucosamine 1-phosphate + ADP (R08968, EC 2.7.1.162, 2.7.1.-). Catalysed by N-acetylmuramate 1-kinase: RHECIAT_CH0000030.
* Chitobiose <=> N-Acetyl-D-glucosamine. Chitobiose + H2O <=> 2 N-Acetyl-D-glucosamine (R00022, EC 3.2.1.52). Catalysed by beta-N-acetylhexosaminidase: RHECIAT_CH0001906, RHECIAT_PA0000263, RHECIAT_PC0000788; hexosaminidase: hexA, RHECIAT_PA0000313.
* Uroporphyrinogen I <=> Coproporphyrinogen I. Uroporphyrinogen I <=> Coproporphyrinogen I + 4 CO2 (R04972, EC 4.1.1.37). Catalysed by uroporphyrinogen decarboxylase: hemE.
* Heme <=> Heme O. Heme + H2O + trans,trans-Farnesyl diphosphate <=> Heme O + Diphosphate (R07411, EC 2.5.1.141). Catalysed by heme o synthase: ctaB (RHECIAT_CH0001049).
* Heme O <=> Heme A. Heme O + H2O + 2 Acceptor <=> Heme A + 2 Reduced acceptor (R07412, EC 1.17.99.9). Catalysed by heme a synthase: RHECIAT_CH0001634.
* Hydroxyproline <=> L-1-Pyrroline-3-hydroxy-5-carboxylate. Hydroxyproline + NAD+ <=> L-1-Pyrroline-3-hydroxy-5-carboxylate + NADH + H+ (R03291, EC 1.5.1.2). Catalysed by pyrroline-5-carboxylate reductase: proC, RHECIAT_PC0000654.
* Hydroxyproline <=> L-1-Pyrroline-3-hydroxy-5-carboxylate. Hydroxyproline + NADP+ <=> L-1-Pyrroline-3-hydroxy-5-carboxylate + NADPH + H+ (R03293, EC 1.5.1.2). Catalysed by pyrroline-5-carboxylate reductase: proC, RHECIAT_PC0000654.
* L-Proline <=> D-Proline (R01255, EC 5.1.1.4). Catalysed by proline racemase: RHECIAT_PC0000639, RHECIAT_PC0000647.
* alpha-D-Ribose 1-phosphate <=> D-Ribose 5-phosphate (R01057, EC 5.4.2.2, 5.4.2.7). Catalysed by phosphoglucomutase: pgm; phosphopentomutase: deoB (RHECIAT_CH0000243).
* UMP <=> UTP. UTP + H2O <=> UMP + Diphosphate (R00662, EC 3.6.1.9, 3.6.1.-). Catalysed by nucleoside triphosphate diphosphatase: mazG; nucleoside triphosphate pyrophosphatase: RHECIAT_CH0000003, maf.
* UMP <=> Uridine. UMP + H2O <=> Uridine + Orthophosphate (R00963, EC 3.1.3.5). Catalysed by 5'/3'-nucleotidase: surE; 5'-nucleotidase / UDP-sugar diphosphatase: RHECIAT_CH0003809.
* UMP <=> Uracil. UMP + Diphosphate <=> Uracil + 5-Phospho-alpha-D-ribose 1-diphosphate (R00966, EC 2.4.2.9). Catalysed by uracil phosphoribosyltransferase: upp (RHECIAT_CH0000241).
* Thiamin diphosphate <=> Thiamin triphosphate. Thiamin diphosphate + ADP <=> Thiamin triphosphate + AMP (R11319, EC 2.7.4.3). Catalysed by adenylate kinase: adk.
* Inositol 1-phosphate <=> myo-Inositol. Inositol 1-phosphate + H2O <=> myo-Inositol + Orthophosphate (R01185, EC 3.1.3.25). Catalysed by myo-inositol-1(or 4)-monophosphatase: RHECIAT_CH0000930, RHECIAT_CH0002175, suhBch, RHECIAT_PC0000190, suhBc.
* myo-Inositol <=> 2,4,6/3,5-Pentahydroxycyclohexanone. myo-Inositol + NAD+ <=> 2,4,6/3,5-Pentahydroxycyclohexanone + NADH + H+ (R01183, EC 1.1.1.18). Catalysed by myo-inositol 2-dehydrogenase / D-chiro-inositol 1-dehydrogenase: idhA (RHECIAT_CH0003391), RHECIAT_PC0000701.
* 2,4,6/3,5-Pentahydroxycyclohexanone <=> 3D-3,5/4-Trihydroxycyclohexane-1,2-dione. 2,4,6/3,5-Pentahydroxycyclohexanone <=> 3D-3,5/4-Trihydroxycyclohexane-1,2-dione + H2O (R02782, EC 4.2.1.44). Catalysed by inosose dehydratase: iolE (RHECIAT_CH0001439), RHECIAT_PC0000669.
* 3D-3,5/4-Trihydroxycyclohexane-1,2-dione <=> 5-Deoxy-D-glucuronate. 3D-3,5/4-Trihydroxycyclohexane-1,2-dione + H2O <=> 5-Deoxy-D-glucuronate (R08603, EC 3.7.1.22). Catalysed by 3D-(3,5/4)-trihydroxycyclohexane-1,2-dione acylhydrolase (decyclizing): iolD (RHECIAT_CH0001440).
* 5-Deoxy-D-glucuronate <=> 2-Deoxy-5-keto-D-gluconic acid (R08503, EC 5.3.1.30). Catalysed by 5-deoxy-glucuronate isomerase: iolB (RHECIAT_CH0001438).
* Menaquinone <=> Menaquinol. Menaquinone + H+ + NADH <=> Menaquinol + NAD+ (R02964, EC 1.6.5.2). Catalysed by NAD(P)H dehydrogenase (quinone): RHECIAT_CH0000314; NAD(P)H dehydrogenase (quinone): RHECIAT_CH0002909.
* 4-Hydroxybenzoate <=> 3,4-Dihydroxybenzoate. 4-Hydroxybenzoate + Oxygen + NADPH + H+ <=> 3,4-Dihydroxybenzoate + NADP+ + H2O (R01298, EC 1.14.13.2). Catalysed by p-hydroxybenzoate 3-monooxygenase: pobA (RHECIAT_CH0003682).
* 2-Polyprenyl-6-methoxyphenol <=> 2-Polyprenyl-6-methoxy-1,4-benzoquinone. 2-Polyprenyl-6-methoxyphenol + Oxygen <=> 2-Polyprenyl-6-methoxy-1,4-benzoquinone + H2O (R08773, EC 1.14.13.-). Catalysed by 2-octaprenyl-6-methoxyphenol hydroxylase: ubiF, RHECIAT_CH0004259.
* 2-Polyprenyl-6-methoxy-1,4-benzoquinone <=> 2-Polyprenyl-3-methyl-6-methoxy-1,4-benzoquinone. 2-Polyprenyl-6-methoxy-1,4-benzoquinone + S-Adenosyl-L-methionine <=> 2-Polyprenyl-3-methyl-6-methoxy-1,4-benzoquinone + S-Adenosyl-L-homocysteine (R08774). Catalysed by demethylmenaquinone methyltransferase / 2-methoxy-6-polyprenyl-1,4-benzoquinol methylase: ubiE.
* 2-Polyprenyl-3-methyl-6-methoxy-1,4-benzoquinone <=> 2-Polyprenyl-3-methyl-5-hydroxy-6-methoxy-1,4-benzoquinone. 2-Polyprenyl-3-methyl-6-methoxy-1,4-benzoquinone + Reduced acceptor + Oxygen <=> 2-Polyprenyl-3-methyl-5-hydroxy-6-methoxy-1,4-benzoquinone + Acceptor + H2O (R08775, EC 1.14.13.-). Catalysed by 3-demethoxyubiquinol 3-hydroxylase: RHECIAT_CH0002710.
* Links Ubiquinol and Ubiquinone. 2 Ubiquinol + Oxygen + 4 H+ <=> 2 Ubiquinone + 2 H2O + 4 H+ (R11325, EC 7.1.1.7). Catalysed by cytochrome bd ubiquinol oxidase subunit I: cydA (RHECIAT_PC0000175); cytochrome bd ubiquinol oxidase subunit II: cydB (RHECIAT_PC0000174).
* Links Ubiquinol and Ubiquinone. 2 Ubiquinol + Oxygen + 8 H+ <=> 2 Ubiquinone + 2 H2O + 8 H+ (R11335, EC 7.1.1.3). Catalysed by cytochrome o ubiquinol oxidase subunit II: cyoA (RHECIAT_PA0000030); cytochrome o ubiquinol oxidase subunit I: cyoB (RHECIAT_PA0000029).
* meso-2,6-Diaminoheptanedioate <=> UDP-N-acetylmuramoyl-L-alanyl-gamma-D-glutamyl-meso-2,6-diaminopimelate. ATP + UDP-N-acetylmuramoyl-L-alanyl-D-glutamate + meso-2,6-Diaminoheptanedioate <=> ADP + Orthophosphate + UDP-N-acetylmuramoyl-L-alanyl-gamma-D-glutamyl-meso-2,6-diaminopimelate (R02788, EC 6.3.2.13). Catalysed by UDP-N-acetylmuramoyl-L-alanyl-D-glutamate--2,6-diaminopimelate ligase: murE (RHECIAT_CH0003003).
* UDP-N-acetylmuramoyl-L-alanyl-gamma-D-glutamyl-meso-2,6-diaminopimelate <=> UDP-N-acetylmuramoyl-L-alanyl-D-glutamyl-6-carboxy-L-lysyl-D-alanyl-D-alanine. ATP + UDP-N-acetylmuramoyl-L-alanyl-gamma-D-glutamyl-meso-2,6-diaminopimelate + D-Alanyl-D-alanine <=> ADP + Orthophosphate + UDP-N-acetylmuramoyl-L-alanyl-D-glutamyl-6-carboxy-L-lysyl-D-alanyl-D-alanine (R04617, EC 6.3.2.10). Catalysed by UDP-N-acetylmuramoyl-tripeptide--D-alanyl-D-alanine ligase: murF (RHECIAT_CH0003002).
* UDP-N-acetylmuramoyl-L-alanyl-D-glutamyl-6-carboxy-L-lysyl-D-alanyl-D-alanine <=> Undecaprenyl-diphospho-N-acetylmuramoyl-L-alanyl-D-glutamyl-meso-2,6-diaminopimeloyl-D-alanyl-D-alanine. UDP-N-acetylmuramoyl-L-alanyl-D-glutamyl-6-carboxy-L-lysyl-D-alanyl-D-alanine + di-trans,poly-cis-Undecaprenyl phosphate <=> UMP + Undecaprenyl-diphospho-N-acetylmuramoyl-L-alanyl-D-glutamyl-meso-2,6-diaminopimeloyl-D-alanyl-D-alanine (R05630, EC 2.7.8.13). Catalysed by phospho-N-acetylmuramoyl-pentapeptide-transferase: mraY (RHECIAT_CH0003001).
* Undecaprenyl-diphospho-N-acetylmuramoyl-L-alanyl-D-glutamyl-meso-2,6-diaminopimeloyl-D-alanyl-D-alanine <=> Undecaprenyl-diphospho-N-acetylmuramoyl-(N-acetylglucosamine)-L-alanyl-D-glutamyl-meso-2,6-diaminopimeloyl-D-alanyl-D-alanine. Undecaprenyl-diphospho-N-acetylmuramoyl-L-alanyl-D-glutamyl-meso-2,6-diaminopimeloyl-D-alanyl-D-alanine + UDP-N-acetyl-alpha-D-glucosamine <=> Undecaprenyl-diphospho-N-acetylmuramoyl-(N-acetylglucosamine)-L-alanyl-D-glutamyl-meso-2,6-diaminopimeloyl-D-alanyl-D-alanine + UDP (R05032, EC 2.4.1.227). Catalysed by UDP-N-acetylglucosamine--N-acetylmuramyl-(pentapeptide) pyrophosphoryl-undecaprenol N-acetylglucosamine transferase: murG (RHECIAT_CH0002998).
* UDP-glucose <=> D-Glucose 1-phosphate. UDP-glucose + H2O <=> UMP + D-Glucose 1-phosphate (R00287, EC 3.6.1.9). Catalysed by nucleoside triphosphate diphosphatase: mazG.
* Sucrose <=> D-Glucose + D-Fructose. Sucrose + H2O <=> D-Fructose + D-Glucose (R00801, EC 3.2.1.20, 3.2.1.26). Catalysed by alpha-glucosidase: aglA (RHECIAT_CH0000778), RHECIAT_CH0003254; beta-fructofuranosidase: cscA (RHECIAT_PC0000037).
* UDP-glucose <=> alpha,alpha'-Trehalose 6-phosphate. UDP-glucose + alpha-D-Glucose 6-phosphate <=> UDP + alpha,alpha'-Trehalose 6-phosphate (R02737, EC 2.4.1.15). Catalysed by trehalose 6-phosphate synthase: otsA (RHECIAT_CH0000547).
* UDP-glucose <=> Cellulose. UDP-glucose + Cellulose <=> UDP + Cellulose (R02889, EC 2.4.1.12). Catalysed by cellulose synthase (UDP-forming): celA (RHECIAT_CH0001610).
* Cellobiose <=> D-Glucose. Cellobiose + H2O <=> 2 D-Glucose (R00306, EC 3.2.1.21). Catalysed by beta-glucosidase: bglSb, bglSc; beta-glucosidase: bglSch.
* Cellulose <=> Cellodextrin. Cellulose + H2O <=> Cellulose + Cellodextrin (R11307, EC 3.2.1.4). Catalysed by endoglucanase: RHECIAT_CH0000076, RHECIAT_CH0000271.
* Cellodextrin <=> Cellobiose. Cellodextrin + (n-2) H2O <=> (n-2) D-Glucose + Cellobiose (R02887, EC 3.2.1.21). Catalysed by beta-glucosidase: bglSb, bglSc; beta-glucosidase: bglSch.
* Cellodextrin <=> Cellobiose (R11308, EC 3.2.1.4). Catalysed by endoglucanase: RHECIAT_CH0000076, RHECIAT_CH0000271.
* beta-D-Glucoside <=> D-Glucose. beta-D-Glucoside + H2O <=> D-Glucose + ROH (R03527, EC 3.2.1.21). Catalysed by beta-glucosidase: bglSb, bglSc; beta-glucosidase: bglSch.
* D-Glucuronolactone <=> D-Glucarate. D-Glucuronolactone + NAD+ + 2 H2O <=> D-Glucarate + NADH + H+ (R02957, EC 1.2.1.3). Catalysed by aldehyde dehydrogenase (NAD+): RHECIAT_PC0000542.
* 5-Dehydro-4-deoxy-D-glucarate <=> 2,5-Dioxopentanoate. 5-Dehydro-4-deoxy-D-glucarate <=> 2,5-Dioxopentanoate + H2O + CO2 (R02279, EC 4.2.1.41). Catalysed by 5-dehydro-4-deoxyglucarate dehydratase: kdgD (RHECIAT_CH0002104), RHECIAT_PC0000822.
* 2,5-Dioxopentanoate <=> 2-Oxoglutarate. 2,5-Dioxopentanoate + NAD+ + H2O <=> 2-Oxoglutarate + NADH + H+ (R11768, EC 1.2.1.-). Catalysed by alpha-ketoglutaric semialdehyde dehydrogenase: RHECIAT_CH0003383.
* L-Arabinonate <=> 2-Dehydro-3-deoxy-L-arabinonate. L-Arabinonate <=> 2-Dehydro-3-deoxy-L-arabinonate + H2O (R02522, EC 4.2.1.25). Catalysed by L-arabonate dehydrase: ilvD2 (RHECIAT_CH0003382).
* O-Succinyl-L-homoserine <=> L-Homocysteine. O-Succinyl-L-homoserine + Hydrogen sulfide <=> L-Homocysteine + Succinate (R01288, EC 2.5.1.-). Catalysed by O-succinylhomoserine sulfhydrylase: metZ (RHECIAT_CH0000596).
* Indolepyruvate <=> Indole-3-acetaldehyde. Indolepyruvate <=> Indole-3-acetaldehyde + CO2 (R01974, EC 4.1.1.74). Catalysed by indolepyruvate decarboxylase: RHECIAT_PC0000672.
* Indole-3-acetaldehyde <=> Indole-3-acetate. Indole-3-acetaldehyde + NAD+ + H2O <=> Indole-3-acetate + NADH + H+ (R02678, EC 1.2.1.3). Catalysed by aldehyde dehydrogenase (NAD+): RHECIAT_PC0000542.
* (Indol-3-yl)acetamide <=> Indole-3-acetate. (Indol-3-yl)acetamide + H2O <=> Indole-3-acetate + Ammonia (R03096, EC 3.5.1.4). Catalysed by amidase: RHECIAT_PC0000213, RHECIAT_PC0000239.
* (Indol-3-yl)acetamide <=> 3-Indoleacetonitrile. (Indol-3-yl)acetamide <=> 3-Indoleacetonitrile + H2O (R04020, EC 4.2.1.84). Catalysed by nitrile hydratase subunit alpha: nthA (RHECIAT_CH0002924); nitrile hydratase subunit beta: nthB (RHECIAT_CH0002923).
* 3-Oxoadipyl-CoA <=> 3-Oxoadipate. Succinyl-CoA + 3-Oxoadipate <=> Succinate + 3-Oxoadipyl-CoA (R02990, EC 2.8.3.6). Catalysed by 3-oxoadipate CoA-transferase, alpha subunit: pcaI (RHECIAT_PA0000154); 3-oxoadipate CoA-transferase, beta subunit: pcaJ (RHECIAT_PA0000155).
* 3-Hydroxyanthranilate <=> Cinnavalininate. 2 3-Hydroxyanthranilate + 4 Oxygen <=> Cinnavalininate + 2 Superoxide + 2 Hydrogen peroxide + 2 H+ (R02670, EC 1.11.1.21). Catalysed by catalase-peroxidase: katG.
* Nicotinate D-ribonucleotide <=> Nicotinate. Nicotinate D-ribonucleotide + Diphosphate + ADP + Orthophosphate <=> Nicotinate + 5-Phospho-alpha-D-ribose 1-diphosphate + ATP + H2O + H+ (R01724, EC 6.3.4.21). Catalysed by nicotinate phosphoribosyltransferase: pncB (RHECIAT_CH0000225).
* Nicotinate <=> Nicotinamide. Nicotinamide + H2O <=> Nicotinate + Ammonia (R01268, EC 3.5.1.19). Catalysed by nicotinamidase/pyrazinamidase: pncA (RHECIAT_CH0002971).
* Nicotinate D-ribonucleotide <=> Deamino-NAD+. Deamino-NAD+ + H2O <=> AMP + Nicotinate D-ribonucleotide (R03004, EC 3.6.1.22, 3.6.1.9). Catalysed by NAD+ diphosphatase: RHECIAT_CH0000165; nucleoside triphosphate diphosphatase: mazG.
* Nicotinate D-ribonucleotide <=> Nicotinate D-ribonucleoside. Nicotinate D-ribonucleotide + H2O <=> Nicotinate D-ribonucleoside + Orthophosphate (R03346, EC 3.1.3.5). Catalysed by 5'/3'-nucleotidase: surE; 5'-nucleotidase / UDP-sugar diphosphatase: RHECIAT_CH0003809.
* Nicotinate D-ribonucleoside <=> Nicotinate. Nicotinate D-ribonucleoside + Orthophosphate <=> Nicotinate + alpha-D-Ribose 1-phosphate + H+ (R02295, EC 2.4.2.1). Catalysed by purine-nucleoside phosphorylase: deoD.
* NAD+ <=> NADP+. ATP + NAD+ <=> ADP + NADP+ (R00104, EC 2.7.1.23). Catalysed by NAD+ kinase: RHECIAT_CH0001724.
* NAD+ <=> NADP+. NADPH + NAD+ <=> NADP+ + NADH (R00112, EC 1.6.1.1). Catalysed by NAD(P) transhydrogenase: sthA (RHECIAT_CH0001933).
* NAD+ <=> NADP+. NADPH + NAD+ + H+ <=> NADP+ + NADH + H+ (R13176, EC 7.1.1.1). Catalysed by proton-translocating NAD(P)+ transhydrogenase subunit alpha: pntA1 (RHECIAT_CH0003881), pntA2 (RHECIAT_CH0003882); proton-translocating NAD(P)+ transhydrogenase subunit beta: pntB (RHECIAT_CH0003880).
* dGDP <=> dGTP. dGTP + Pyruvate <=> dGDP + Phosphoenolpyruvate (R01858, EC 2.7.1.40). Catalysed by pyruvate kinase: pykA.
* dGDP <=> dGMP. ATP + dGMP <=> ADP + dGDP (R02090, EC 2.7.4.8). Catalysed by guanylate kinase: gmk.
* dCDP <=> dCMP. ATP + dCMP <=> ADP + dCDP (R01665, EC 2.7.4.25). Catalysed by CMP/dCMP kinase: cmk.
* L-Alanine <=> Pyruvate. L-Alanine + NAD+ + H2O <=> Pyruvate + Ammonia + NADH + H+ (R00396, EC 1.4.1.1). Catalysed by alanine dehydrogenase: aldA (RHECIAT_CH0001858).
* L-Alanine <=> D-Alanine (R00401, EC 5.1.1.1). Catalysed by alanine racemase: alr (RHECIAT_CH0001503), dadX (RHECIAT_PC0000660).
* 2,3-Dihydroxytoluene <=> 2-Hydroxy-6-keto-2,4-heptadienoate. 2,3-Dihydroxytoluene + Oxygen <=> 2-Hydroxy-6-keto-2,4-heptadienoate (R04089, EC 1.13.11.2). Catalysed by catechol 2,3-dioxygenase: RHECIAT_CH0002315; catechol 2,3-dioxygenase: RHECIAT_CH0001319.
* Formate <=> CO2. Formate + NAD+ <=> H+ + CO2 + NADH (R00519, EC 1.17.1.9). Catalysed by formate dehydrogenase major subunit: fdsA (RHECIAT_CH0004138); formate dehydrogenase iron-sulfur subunit: fdsB (RHECIAT_CH0004139); formate dehydrogenase subunit delta: fdsD (RHECIAT_CH0004136); formate dehydrogenase subunit gamma: fdsG (RHECIAT_CH0004140).
* L-Citrulline <=> L-Arginine. L-Arginine + H2O <=> L-Citrulline + Ammonia (R00552, EC 3.5.3.6). Catalysed by arginine deiminase: arcA (RHECIAT_CH0000128).
* 4-Guanidinobutanamide <=> 4-Guanidinobutanoate. 4-Guanidinobutanamide + H2O <=> 4-Guanidinobutanoate + Ammonia (R03180, EC 3.5.1.4). Catalysed by amidase: RHECIAT_PC0000213, RHECIAT_PC0000239.
* D-Arginine <=> 5-Guanidino-2-oxopentanoate. D-Arginine + 2-Oxo acid <=> 5-Guanidino-2-oxopentanoate + D-Amino acid (R02924, EC 2.6.1.21). Catalysed by D-alanine transaminase: RHECIAT_CH0002065.
* Indole <=> L-Tryptophan. L-Serine + Indole <=> L-Tryptophan + H2O (R00674, EC 4.2.1.20). Catalysed by tryptophan synthase alpha chain: trpA; tryptophan synthase beta chain: trpB.
* Pyridoxal phosphate <=> Pyridoxamine phosphate. Pyridoxamine phosphate + H2O + Oxygen <=> Pyridoxal phosphate + Ammonia + Hydrogen peroxide (R00277, EC 1.4.3.5). Catalysed by pyridoxamine 5'-phosphate oxidase: pdxH, RHECIAT_CH0003413, RHECIAT_PC0000011.
* Pyridoxamine phosphate <=> Pyridoxamine. ATP + Pyridoxamine <=> ADP + Pyridoxamine phosphate (R02493, EC 2.7.1.35). Catalysed by pyridoxine kinase: pdxK.
* D-Gluconic acid <=> D-Glucono-1,5-lactone. D-Glucono-1,5-lactone + H2O <=> D-Gluconic acid (R01519, EC 3.1.1.17). Catalysed by gluconolactonase: RHECIAT_CH0003978.
* D-Glucono-1,5-lactone <=> D-Glucose. D-Glucose + Ubiquinone <=> D-Glucono-1,5-lactone + Ubiquinol (R06620, EC 1.1.5.2). Catalysed by quinoprotein glucose dehydrogenase: gcd (RHECIAT_CH0001309).
* D-Gluconic acid <=> 6-Phospho-D-gluconate. ATP + D-Gluconic acid <=> ADP + 6-Phospho-D-gluconate (R01737, EC 2.7.1.12). Catalysed by gluconokinase: gntK (RHECIAT_CH0000820).
* 2-Dehydro-3-deoxy-D-gluconate <=> (4S)-4,6-Dihydroxy-2,5-dioxohexanoate. 2-Dehydro-3-deoxy-D-gluconate + NAD+ <=> (4S)-4,6-Dihydroxy-2,5-dioxohexanoate + NADH + H+ (R01542, EC 1.1.1.127). Catalysed by 2-dehydro-3-deoxy-D-gluconate 5-dehydrogenase: RHECIAT_PA0000318.
* O-Phospho-L-serine <=> L-Cysteine. O-Phospho-L-serine + Hydrogen sulfide <=> L-Cysteine + Orthophosphate (R07274, EC 2.5.1.47). Catalysed by cysteine synthase: cysK1, cysK2.
* Thiamine <=> 5-(2-Hydroxyethyl)-4-methylthiazole + 4-Amino-5-hydroxymethyl-2-methylpyrimidine. Thiamine + H2O <=> 4-Amino-5-hydroxymethyl-2-methylpyrimidine + 5-(2-Hydroxyethyl)-4-methylthiazole + H+ (R02133, EC 3.5.99.2). Catalysed by thiaminase (transcriptional activator TenA): RHECIAT_CH0000284.
* 4-Amino-5-aminomethyl-2-methylpyrimidine <=> 4-Amino-5-hydroxymethyl-2-methylpyrimidine. 4-Amino-5-aminomethyl-2-methylpyrimidine + H2O <=> 4-Amino-5-hydroxymethyl-2-methylpyrimidine + Ammonia (R09993, EC 3.5.99.2). Catalysed by thiaminase (transcriptional activator TenA): RHECIAT_CH0000284.
* Tryptamine <=> Indole-3-acetaldehyde. Tryptamine + H2O + Oxygen <=> Indole-3-acetaldehyde + Ammonia + Hydrogen peroxide (R02173, EC 1.4.3.4). Catalysed by monoamine oxidase: RHECIAT_PA0000322.
* Thymine <=> Thymidine. Thymidine + Orthophosphate <=> Thymine + 2-Deoxy-D-ribose 1-phosphate (R01570, EC 2.4.2.4). Catalysed by thymidine phosphorylase: deoA (RHECIAT_CH0000239).
* Thymidine <=> dTMP. ATP + Thymidine <=> ADP + dTMP (R01567, EC 2.7.1.21). Catalysed by thymidine kinase: tdk (RHECIAT_CH0003242).
* dTTP <=> dTMP. dTTP + H2O <=> dTMP + Diphosphate (R11323, EC 3.6.1.9, 3.6.1.-). Catalysed by nucleoside triphosphate diphosphatase: mazG; nucleoside triphosphate pyrophosphatase: RHECIAT_CH0000003, maf.
* Thymidine <=> dTMP. dTMP + H2O <=> Thymidine + Orthophosphate (R01569, EC 3.1.3.5, 3.1.3.89). Catalysed by 5'/3'-nucleotidase: surE; 5'-nucleotidase: RHECIAT_CH0001471; 5'-nucleotidase / UDP-sugar diphosphatase: RHECIAT_CH0003809.
* 3-Hydroxypimeloyl-CoA <=> 3-Oxopimeloyl-CoA. 3-Hydroxypimeloyl-CoA + NAD+ <=> 3-Oxopimeloyl-CoA + NADH + H+ (R05305, EC 1.1.1.35). Catalysed by 3-hydroxyacyl-CoA dehydrogenase / enoyl-CoA hydratase / 3-hydroxybutyryl-CoA epimerase: fadB2.
* Biotin <=> Biotinyl-5'-AMP. ATP + Biotin <=> Diphosphate + Biotinyl-5'-AMP (R01074, EC 6.3.4.15). Catalysed by BirA family transcriptional regulator, biotin operon repressor / biotin---[acetyl-CoA-carboxylase] ligase: birA (RHECIAT_CH0001691).
* Biotinyl-5'-AMP <=> Holo-[carboxylase]. Biotinyl-5'-AMP + Apo-[carboxylase] <=> AMP + Holo-[carboxylase] (R05145, EC 6.3.4.15). Catalysed by BirA family transcriptional regulator, biotin operon repressor / biotin---[acetyl-CoA-carboxylase] ligase: birA.
* (S)-Allantoin <=> (R)(-)-Allantoin (R03925, EC 5.1.99.3). Catalysed by allantoin racemase: RHECIAT_CH0003060.
* (S)-Ureidoglycine <=> (S)-Ureidoglycolate. (S)-Ureidoglycine + H2O <=> (S)-Ureidoglycolate + Ammonia (R05554, EC 3.5.3.26). Catalysed by (S)-ureidoglycine aminohydrolase: RHECIAT_PA0000276.
* (S)-Ureidoglycolate <=> Urea. (S)-Ureidoglycolate <=> Glyoxylate + Urea (R00776, EC 4.3.2.3). Catalysed by ureidoglycolate lyase: allA (RHECIAT_CH0003361).
* Urea <=> Urea-1-carboxylate. ATP + Urea + HCO3- <=> ADP + Orthophosphate + Urea-1-carboxylate (R00774, EC 6.3.4.6). Catalysed by urea/guanidine carboxylase: RHECIAT_PC0000103.
* Urea-1-carboxylate <=> CO2. Urea-1-carboxylate + H2O <=> 2 CO2 + 2 Ammonia (R00005, EC 3.5.1.54). Catalysed by allophanate hydrolase: RHECIAT_PC0000102.
* Urea <=> HCO3-. Urea + 2 H2O <=> HCO3- + 2 Ammonia (R13420, EC 3.5.1.5). Catalysed by urease subunit alpha: ureC (RHECIAT_CH0003548); urease subunit beta: ureB (RHECIAT_CH0003551); urease subunit gamma: ureA (RHECIAT_CH0003553).
* HCO3- <=> CO2. HCO3- + H+ <=> CO2 + H2O (R10092, EC 4.2.1.1). Catalysed by carbonic anhydrase: RHECIAT_CH0001147, cynT (RHECIAT_CH0004394), RHECIAT_PB0000246.
* alpha-Maltose 1-phosphate <=> Amylose. alpha-Maltose 1-phosphate + Amylose(n) <=> Orthophosphate + Amylose(n+2) (R09994, EC 2.4.99.16). Catalysed by starch synthase (maltosyl-transferring): RHECIAT_PC0000470.
* Starch <=> alpha-D-Glucose. Starch + H2O <=> D-Glucose + Starch (R01790, EC 3.2.1.3). Catalysed by glucoamylase: RHECIAT_PC0000665.
* Starch <=> Dextrin. Starch <=> Dextrin + Maltose (R02112, EC 3.2.1.1). Catalysed by maltose alpha-D-glucosyltransferase / alpha-amylase: RHECIAT_CH0002370, RHECIAT_PC0000469.
* Maltodextrin <=> Maltose. Maltodextrin + H2O <=> Maltose (R11262, EC 3.2.1.1). Catalysed by maltose alpha-D-glucosyltransferase / alpha-amylase: RHECIAT_CH0002370, RHECIAT_PC0000469.
